# Biosynthesis of secondary metabolites - Marivirga harenae (part 1 of 3)
KEGG pathway mhaa01110
Organism: Marivirga harenae (Prokaryotes > Bacteria > Bacteroidota > Marivirga)
The steps and any description are KEGG's general ones. This genome's genes are matched to them by orthology.
Class: Pathway map

Valine/isoleucine biosynthesis, pyruvate => valine / 2-oxobutanoate => isoleucine (module M00019, complete in this genome):
1) Pyruvate <=> (S)-2-Acetolactate. (S)-2-Acetolactate + CO2 <=> 2 Pyruvate (R00226, EC 2.2.1.6). Catalysed by acetolactate synthase I/II/III large subunit: ilvB (Q3Y49_01955); acetolactate synthase I/III small subunit: ilvN (Q3Y49_01950).
2) (S)-2-Acetolactate <=> 3-Hydroxy-3-methyl-2-oxobutanoic acid (R05071, EC 1.1.1.86). Catalysed by ketol-acid reductoisomerase: ilvC (Q3Y49_01945).
3) 3-Hydroxy-3-methyl-2-oxobutanoic acid <=> (R)-2,3-Dihydroxy-3-methylbutanoate. (R)-2,3-Dihydroxy-3-methylbutanoate + NADP+ <=> 3-Hydroxy-3-methyl-2-oxobutanoic acid + NADPH + H+ (R04440, EC 1.1.1.86). Catalysed by ketol-acid reductoisomerase: ilvC.
- Alternative to steps 2-3: (S)-2-Acetolactate => (R)-2,3-Dihydroxy-3-methylbutanoate. (R)-2,3-Dihydroxy-3-methylbutanoate + NADP+ <=> (S)-2-Acetolactate + NADPH + H+ (R04439, EC 1.1.1.86). Catalysed by ketol-acid reductoisomerase: ilvC.
4) (R)-2,3-Dihydroxy-3-methylbutanoate <=> 3-Methyl-2-oxobutanoic acid. (R)-2,3-Dihydroxy-3-methylbutanoate <=> 3-Methyl-2-oxobutanoic acid + H2O (R04441, EC 4.2.1.9). Catalysed by dihydroxy-acid dehydratase: ilvD (Q3Y49_01960).
5) 3-Methyl-2-oxobutanoic acid <=> L-Valine. L-Valine + 2-Oxoglutarate <=> 3-Methyl-2-oxobutanoic acid + L-Glutamate (R01214, EC 2.6.1.42). Catalysed by branched-chain amino acid aminotransferase: Q3Y49_01965, Q3Y49_12355, Q3Y49_15340, Q3Y49_16970.
6) New starting compound: 2-Oxobutanoate <=> (S)-2-Aceto-2-hydroxybutanoate. Pyruvate + 2-Oxobutanoate <=> (S)-2-Aceto-2-hydroxybutanoate + CO2 (R08648, EC 2.2.1.6). Catalysed by acetolactate synthase I/II/III large subunit: ilvB; acetolactate synthase I/III small subunit: ilvN.
7) (S)-2-Aceto-2-hydroxybutanoate <=> (R)-3-Hydroxy-3-methyl-2-oxopentanoate (R05069, EC 1.1.1.86). Catalysed by ketol-acid reductoisomerase: ilvC.
8) (R)-3-Hydroxy-3-methyl-2-oxopentanoate <=> (R)-2,3-Dihydroxy-3-methylpentanoate. (R)-2,3-Dihydroxy-3-methylpentanoate + NADP+ <=> (R)-3-Hydroxy-3-methyl-2-oxopentanoate + NADPH + H+ (R05068, EC 1.1.1.86). Catalysed by ketol-acid reductoisomerase: ilvC.
9) (R)-2,3-Dihydroxy-3-methylpentanoate <=> (S)-3-Methyl-2-oxopentanoic acid. (R)-2,3-Dihydroxy-3-methylpentanoate <=> (S)-3-Methyl-2-oxopentanoic acid + H2O (R05070, EC 4.2.1.9). Catalysed by dihydroxy-acid dehydratase: ilvD.
10) (S)-3-Methyl-2-oxopentanoic acid <=> L-Isoleucine. L-Isoleucine + 2-Oxoglutarate <=> (S)-3-Methyl-2-oxopentanoic acid + L-Glutamate (R02199, EC 2.6.1.42). Catalysed by branched-chain amino acid aminotransferase: Q3Y49_01965, Q3Y49_12355, Q3Y49_15340, Q3Y49_16970.

Histidine biosynthesis, PRPP => histidine (module M00026, complete in this genome):
1) 5-Phospho-alpha-D-ribose 1-diphosphate <=> 1-(5-Phospho-D-ribosyl)-ATP. 1-(5-Phospho-D-ribosyl)-ATP + Diphosphate <=> ATP + 5-Phospho-alpha-D-ribose 1-diphosphate (R01071, EC 2.4.2.17). Catalysed by ATP phosphoribosyltransferase: hisG (Q3Y49_17280).
2) 1-(5-Phospho-D-ribosyl)-ATP <=> Phosphoribosyl-AMP. 1-(5-Phospho-D-ribosyl)-ATP + H2O <=> Phosphoribosyl-AMP + Diphosphate (R04035, EC 3.6.1.31). Catalysed by phosphoribosyl-AMP cyclohydrolase / phosphoribosyl-ATP pyrophosphohydrolase: hisIE (Q3Y49_10700).
3) Phosphoribosyl-AMP <=> 5-(5-Phospho-D-ribosylaminoformimino)-1-(5-phosphoribosyl)-imidazole-4-carboxamide. Phosphoribosyl-AMP + H2O <=> 5-(5-Phospho-D-ribosylaminoformimino)-1-(5-phosphoribosyl)-imidazole-4-carboxamide (R04037, EC 3.5.4.19). Catalysed by phosphoribosyl-AMP cyclohydrolase / phosphoribosyl-ATP pyrophosphohydrolase: hisIE.
4) 5-(5-Phospho-D-ribosylaminoformimino)-1-(5-phosphoribosyl)-imidazole-4-carboxamide <=> N-(5'-Phospho-D-1'-ribulosylformimino)-5-amino-1-(5''-phospho-D-ribosyl)-4-imidazolecarboxamide (R04640, EC 5.3.1.16). Catalysed by phosphoribosylformimino-5-aminoimidazole carboxamide ribotide isomerase: Q3Y49_03655, hisA (Q3Y49_10690).
5) N-(5'-Phospho-D-1'-ribulosylformimino)-5-amino-1-(5''-phospho-D-ribosyl)-4-imidazolecarboxamide <=> D-erythro-1-(Imidazol-4-yl)glycerol 3-phosphate. N-(5'-Phospho-D-1'-ribulosylformimino)-5-amino-1-(5''-phospho-D-ribosyl)-4-imidazolecarboxamide + L-Glutamine <=> D-erythro-1-(Imidazol-4-yl)glycerol 3-phosphate + 1-(5'-Phosphoribosyl)-5-amino-4-imidazolecarboxamide + L-Glutamate (R04558, EC 4.3.2.10). Catalysed by imidazole glycerol-phosphate synthase subunit HisF: hisF (Q3Y49_10695); imidazole glycerol-phosphate synthase subunit HisH: hisH (Q3Y49_10685).
6) D-erythro-1-(Imidazol-4-yl)glycerol 3-phosphate <=> 3-(Imidazol-4-yl)-2-oxopropyl phosphate. D-erythro-1-(Imidazol-4-yl)glycerol 3-phosphate <=> 3-(Imidazol-4-yl)-2-oxopropyl phosphate + H2O (R03457, EC 4.2.1.19). Catalysed by imidazoleglycerol-phosphate dehydratase / histidinol-phosphatase: hisB (Q3Y49_11460).
7) 3-(Imidazol-4-yl)-2-oxopropyl phosphate <=> L-Histidinol phosphate. L-Histidinol phosphate + 2-Oxoglutarate <=> 3-(Imidazol-4-yl)-2-oxopropyl phosphate + L-Glutamate (R03243, EC 2.6.1.9). Catalysed by histidinol-phosphate aminotransferase: Q3Y49_04870, hisC (Q3Y49_17290).
8) L-Histidinol phosphate <=> L-Histidinol. L-Histidinol phosphate + H2O <=> L-Histidinol + Orthophosphate (R03013, EC 3.1.3.15). Catalysed by imidazoleglycerol-phosphate dehydratase / histidinol-phosphatase: hisB.
9) L-Histidinol <=> L-Histidinal. L-Histidinol + NAD+ <=> L-Histidinal + NADH + H+ (R03012, EC 1.1.1.23). Catalysed by histidinol dehydrogenase: hisD (Q3Y49_17285).
10) L-Histidinal <=> L-Histidine. L-Histidinal + H2O + NAD+ <=> L-Histidine + NADH + H+ (R01163, EC 1.1.1.23). Catalysed by histidinol dehydrogenase: hisD.

Heme biosynthesis, plants and bacteria, glutamate => heme (module M00121, complete in this genome):
1) L-Glutamate <=> L-Glutamyl-tRNA(Glu). tRNA(Glu) + L-Glutamate + ATP <=> L-Glutamyl-tRNA(Glu) + Diphosphate + AMP (R05578, EC 6.1.1.17). Catalysed by glutamyl-tRNA synthetase: gltX (Q3Y49_04910).
2) L-Glutamyl-tRNA(Glu) <=> (S)-4-Amino-5-oxopentanoate. L-Glutamyl-tRNA(Glu) + NADPH + H+ <=> (S)-4-Amino-5-oxopentanoate + tRNA(Glu) + NADP+ (R04109, EC 1.2.1.70). Catalysed by glutamyl-tRNA reductase: hemA (Q3Y49_02590).
3) (S)-4-Amino-5-oxopentanoate <=> 5-Aminolevulinate. 5-Aminolevulinate <=> (S)-4-Amino-5-oxopentanoate (R02272, EC 5.4.3.8). Catalysed by glutamate-1-semialdehyde 2,1-aminomutase: hemL (Q3Y49_00380).
4) 5-Aminolevulinate <=> Porphobilinogen. 2 5-Aminolevulinate <=> Porphobilinogen + 2 H2O (R00036, EC 4.2.1.24). Catalysed by porphobilinogen synthase: hemB (Q3Y49_01645).
5) Porphobilinogen <=> Hydroxymethylbilane. 4 Porphobilinogen + H2O <=> Hydroxymethylbilane + 4 Ammonia (R00084, EC 2.5.1.61). Catalysed by hydroxymethylbilane synthase: hemC (Q3Y49_04625).
6) Hydroxymethylbilane <=> Uroporphyrinogen III. Hydroxymethylbilane <=> Uroporphyrinogen III + H2O (R03165, EC 4.2.1.75). Catalysed by uroporphyrinogen-III synthase: Q3Y49_06495.
7) Uroporphyrinogen III <=> Coproporphyrinogen III. Uroporphyrinogen III <=> Coproporphyrinogen III + 4 CO2 (R03197, EC 4.1.1.37). Catalysed by uroporphyrinogen decarboxylase: hemE (Q3Y49_07055).
8) Coproporphyrinogen III <=> Protoporphyrinogen IX. Coproporphyrinogen III + Oxygen <=> Protoporphyrinogen IX + 2 CO2 + 2 H2O (R03220, EC 1.3.3.3). Catalysed by coproporphyrinogen III oxidase: hemF (Q3Y49_10820). Alternatively: Coproporphyrinogen III + 2 S-Adenosyl-L-methionine <=> Protoporphyrinogen IX + 2 CO2 + 2 L-Methionine + 2 5'-Deoxyadenosine (R06895, EC 1.3.98.3). Catalysed by oxygen-independent coproporphyrinogen III oxidase: hemN (Q3Y49_02005).
9) Protoporphyrinogen IX => Protoporphyrin. Protoporphyrinogen IX + 3 Acceptor <=> Protoporphyrin + 3 Reduced acceptor (R12605, EC 1.3.99.-). Catalysed by protoporphyrinogen IX oxidase: Q3Y49_09915.
10) Protoporphyrin <=> Heme. Protoporphyrin + Fe2+ <=> Heme + 2 H+ (R00310, EC 4.98.1.1). Catalysed by protoporphyrin/coproporphyrin ferrochelatase: hemH (Q3Y49_06710).

Lysine biosynthesis, DAP aminotransferase pathway, aspartate => lysine (module M00527, complete in this genome):
1) L-Aspartate <=> 4-Phospho-L-aspartate. ATP + L-Aspartate <=> ADP + 4-Phospho-L-aspartate (R00480, EC 2.7.2.4). Catalysed by aspartate kinase: Q3Y49_04465, Q3Y49_08300; bifunctional aspartokinase / homoserine dehydrogenase 1: thrA (Q3Y49_02695).
2) 4-Phospho-L-aspartate <=> L-Aspartate 4-semialdehyde. L-Aspartate 4-semialdehyde + Orthophosphate + NADP+ <=> 4-Phospho-L-aspartate + NADPH + H+ (R02291, EC 1.2.1.11). Catalysed by aspartate-semialdehyde dehydrogenase: Q3Y49_05380.
3) L-Aspartate 4-semialdehyde <=> (2S,4S)-4-Hydroxy-2,3,4,5-tetrahydrodipicolinate. L-Aspartate 4-semialdehyde + Pyruvate <=> (2S,4S)-4-Hydroxy-2,3,4,5-tetrahydrodipicolinate + H2O (R10147, EC 4.3.3.7). Catalysed by 4-hydroxy-tetrahydrodipicolinate synthase: dapA (Q3Y49_12700).
4) (2S,4S)-4-Hydroxy-2,3,4,5-tetrahydrodipicolinate <=> 2,3,4,5-Tetrahydrodipicolinate. 2,3,4,5-Tetrahydrodipicolinate + NAD+ + H2O <=> (2S,4S)-4-Hydroxy-2,3,4,5-tetrahydrodipicolinate + NADH + H+ (R04198, EC 1.17.1.8). Catalysed by 4-hydroxy-tetrahydrodipicolinate reductase: dapB (Q3Y49_11930). Alternatively: 2,3,4,5-Tetrahydrodipicolinate + NADP+ + H2O <=> (2S,4S)-4-Hydroxy-2,3,4,5-tetrahydrodipicolinate + NADPH + H+ (R04199, EC 1.17.1.8). Catalysed by 4-hydroxy-tetrahydrodipicolinate reductase: dapB.
5) 2,3,4,5-Tetrahydrodipicolinate <=> LL-2,6-Diaminoheptanedioate. LL-2,6-Diaminoheptanedioate + 2-Oxoglutarate <=> 2,3,4,5-Tetrahydrodipicolinate + L-Glutamate + H2O (R07613, EC 2.6.1.83). Catalysed by LL-diaminopimelate aminotransferase: Q3Y49_15770.
6) LL-2,6-Diaminoheptanedioate <=> meso-2,6-Diaminoheptanedioate (R02735, EC 5.1.1.7). Catalysed by diaminopimelate epimerase: dapF (Q3Y49_07695).
7) meso-2,6-Diaminoheptanedioate <=> L-Lysine. meso-2,6-Diaminoheptanedioate <=> L-Lysine + CO2 (R00451, EC 4.1.1.20). Catalysed by diaminopimelate decarboxylase: lysA (Q3Y49_06870).

Tryptophan biosynthesis, chorismate => tryptophan (module M00023, complete in this genome):
1) Chorismate <=> Anthranilate. Chorismate + Ammonia <=> Anthranilate + Pyruvate + H2O (R00985, EC 4.1.3.27). Catalysed by anthranilate synthase component I: Q3Y49_00505; anthranilate synthase component II: Q3Y49_00500. Alternatively: Chorismate + L-Glutamine <=> Anthranilate + Pyruvate + L-Glutamate (R00986, EC 4.1.3.27). Catalysed by anthranilate synthase component I: Q3Y49_00505; anthranilate synthase component II: Q3Y49_00500.
2) Anthranilate <=> N-(5-Phospho-D-ribosyl)anthranilate. N-(5-Phospho-D-ribosyl)anthranilate + Diphosphate <=> Anthranilate + 5-Phospho-alpha-D-ribose 1-diphosphate (R01073, EC 2.4.2.18). Catalysed by anthranilate phosphoribosyltransferase: trpD (Q3Y49_00495).
3) N-(5-Phospho-D-ribosyl)anthranilate <=> 1-(2-Carboxyphenylamino)-1-deoxy-D-ribulose 5-phosphate (R03509, EC 5.3.1.24). Catalysed by phosphoribosylanthranilate isomerase: Q3Y49_00485.
4) 1-(2-Carboxyphenylamino)-1-deoxy-D-ribulose 5-phosphate <=> Indoleglycerol phosphate. 1-(2-Carboxyphenylamino)-1-deoxy-D-ribulose 5-phosphate <=> Indoleglycerol phosphate + CO2 + H2O (R03508, EC 4.1.1.48). Catalysed by indole-3-glycerol phosphate synthase: trpC (Q3Y49_00490).
5) Indoleglycerol phosphate <=> L-Tryptophan. L-Serine + Indoleglycerol phosphate <=> L-Tryptophan + D-Glyceraldehyde 3-phosphate + H2O (R02722, EC 4.2.1.20). Catalysed by tryptophan synthase alpha chain: trpA (Q3Y49_00475); tryptophan synthase beta chain: trpB (Q3Y49_00480).

Glyoxylate cycle (module M00012, complete in this genome):
1) Acetyl-CoA + Oxaloacetate <=> Citrate. Citrate + CoA <=> Acetyl-CoA + H2O + Oxaloacetate (R00351, EC 2.3.3.1). Catalysed by citrate synthase: Q3Y49_16315.
2) Citrate <=> cis-Aconitate. Citrate <=> cis-Aconitate + H2O (R01325, EC 4.2.1.3). Catalysed by aconitate hydratase: Q3Y49_12040, acnA (Q3Y49_16905).
3) cis-Aconitate <=> Isocitrate. Isocitrate <=> cis-Aconitate + H2O (R01900, EC 4.2.1.3). Catalysed by aconitate hydratase: Q3Y49_12040, acnA.
4) Isocitrate <=> Glyoxylate. Isocitrate <=> Succinate + Glyoxylate (R00479, EC 4.1.3.1). Catalysed by isocitrate/methylisocitrate lyase: aceA (Q3Y49_00340).
5) Acetyl-CoA + Glyoxylate <=> (S)-Malate. (S)-Malate + CoA <=> Acetyl-CoA + H2O + Glyoxylate (R00472, EC 2.3.3.9). Catalysed by malate synthase: aceB (Q3Y49_00335).
6) (S)-Malate <=> Oxaloacetate. (S)-Malate + NAD+ <=> Oxaloacetate + NADH + H+ (R00342, EC 1.1.1.37). Catalysed by malate dehydrogenase: mdh (Q3Y49_16700).

Threonine biosynthesis, aspartate => homoserine => threonine (module M00018, complete in this genome):
1) L-Aspartate <=> 4-Phospho-L-aspartate. Reaction R00480 (Q3Y49_04465, Q3Y49_08300, thrA), as in step 1 of module M00527.
2) 4-Phospho-L-aspartate <=> L-Aspartate 4-semialdehyde. Reaction R02291 (Q3Y49_05380), as in step 2 of module M00527.
3) L-Aspartate 4-semialdehyde <=> L-Homoserine. L-Homoserine + NAD+ <=> L-Aspartate 4-semialdehyde + NADH + H+ (R01773, EC 1.1.1.3). Catalysed by homoserine dehydrogenase: Q3Y49_17890; bifunctional aspartokinase / homoserine dehydrogenase 1: thrA. Alternatively: L-Homoserine + NADP+ <=> L-Aspartate 4-semialdehyde + NADPH + H+ (R01775, EC 1.1.1.3). Catalysed by homoserine dehydrogenase: Q3Y49_17890; bifunctional aspartokinase / homoserine dehydrogenase 1: thrA.
4) L-Homoserine <=> O-Phospho-L-homoserine. ATP + L-Homoserine <=> ADP + O-Phospho-L-homoserine (R01771, EC 2.7.1.39). Catalysed by homoserine kinase: Q3Y49_02690.
5) O-Phospho-L-homoserine <=> L-Threonine. O-Phospho-L-homoserine + H2O <=> L-Threonine + Orthophosphate (R01466, EC 4.2.3.1). Catalysed by threonine synthase: thrC (Q3Y49_02685).

Lycopene biosynthesis, geranylgeranyl-PP => lycopene (module M00097, complete in this genome):
1) Geranylgeranyl diphosphate <=> Prephytoene diphosphate. 2 Geranylgeranyl diphosphate <=> Diphosphate + Prephytoene diphosphate (R02065, EC 2.5.1.32). Catalysed by 15-cis-phytoene synthase: Q3Y49_10915.
2) Prephytoene diphosphate <=> 15-cis-Phytoene. Prephytoene diphosphate <=> Diphosphate + 15-cis-Phytoene (R04218, EC 2.5.1.32). Catalysed by 15-cis-phytoene synthase: Q3Y49_10915.
3) 15-cis-Phytoene <=> 15,9'-dicis-Phytofluene. Reaction R09653. No gene is listed for this step.
4) 15,9'-dicis-Phytofluene <=> 9,15,9'-tricis-zeta-Carotene. Reaction R09654. No gene is listed for this step.
5) 9,15,9'-tricis-zeta-Carotene <=> 9,9'-dicis-zeta-Carotene. Reaction R09655. No gene is listed for this step.
6) 9,9'-dicis-zeta-Carotene <=> 7,9,9'-tricis-Neurosporene. Reaction R09656. No gene is listed for this step.
7) 7,9,9'-tricis-Neurosporene <=> 7,9,7',9'-tetracis-Lycopene. Reaction R09658. No gene is listed for this step.
8) 7,9,7',9'-tetracis-Lycopene <=> Lycopene. Reaction R07512. No gene is listed for this step.
9) From the product of step 2: 15-cis-Phytoene <=> all-trans-Phytofluene. 15-cis-Phytoene + Acceptor <=> all-trans-Phytofluene + Reduced acceptor (R09692, EC 1.3.99.28, 1.3.99.29, 1.3.99.31). Catalysed by phytoene desaturase: crtI (Q3Y49_10910).
10) all-trans-Phytofluene <=> all-trans-zeta-Carotene. all-trans-Phytofluene + Acceptor <=> all-trans-zeta-Carotene + Reduced acceptor (R04787, EC 1.3.99.28, 1.3.99.29, 1.3.99.31). Catalysed by phytoene desaturase: crtI.
11) all-trans-zeta-Carotene <=> all-trans-Neurosporene. all-trans-zeta-Carotene + Reduced acceptor + Oxygen <=> all-trans-Neurosporene + 2 H2O + Acceptor (R04798, EC 1.3.99.26, 1.3.99.28, 1.3.99.31). Catalysed by phytoene desaturase: crtI.
12) all-trans-Neurosporene <=> Lycopene. all-trans-Neurosporene + Reduced acceptor + Oxygen <=> Lycopene + Acceptor + 2 H2O (R04800, EC 1.3.99.26, 1.3.99.31). Catalysed by phytoene desaturase: crtI.

Leucine biosynthesis, 2-oxoisovalerate => 2-oxoisocaproate (module M00432, complete in this genome):
1) 3-Methyl-2-oxobutanoic acid + Acetyl-CoA <=> alpha-Isopropylmalate. alpha-Isopropylmalate + CoA <=> Acetyl-CoA + 3-Methyl-2-oxobutanoic acid + H2O (R01213, EC 2.3.3.13). Catalysed by 2-isopropylmalate synthase: Q3Y49_01985.
2) alpha-Isopropylmalate <=> (2R,3S)-3-Isopropylmalate. alpha-Isopropylmalate <=> 2-Isopropylmaleate + H2O (R03968, EC 4.2.1.33). Catalysed by 3-isopropylmalate/(R)-2-methylmalate dehydratase large subunit: leuC (Q3Y49_01980); 3-isopropylmalate/(R)-2-methylmalate dehydratase small subunit: leuD (Q3Y49_01975). Then: (2R,3S)-3-Isopropylmalate <=> 2-Isopropylmaleate + H2O (R04001, EC 4.2.1.33). Catalysed by 3-isopropylmalate/(R)-2-methylmalate dehydratase large subunit: leuC; 3-isopropylmalate/(R)-2-methylmalate dehydratase small subunit: leuD.
3) (2R,3S)-3-Isopropylmalate => 4-Methyl-2-oxopentanoate. (2R,3S)-3-Isopropylmalate + NAD+ <=> (2S)-2-Isopropyl-3-oxosuccinate + NADH + H+ (R04426, EC 1.1.1.85). Catalysed by 3-isopropylmalate dehydrogenase: leuB (Q3Y49_01970). Then: 4-Methyl-2-oxopentanoate + CO2 <=> (2S)-2-Isopropyl-3-oxosuccinate (R01652). Non-enzymatic.

dTDP-L-Rha biosynthesis, Glc-1P => dTDP-L-Rha (module M00793, complete in this genome):
1) D-Glucose 1-phosphate <=> dTDP-glucose. dTTP + D-Glucose 1-phosphate <=> Diphosphate + dTDP-glucose (R02328, EC 2.7.7.24). Catalysed by glucose-1-phosphate thymidylyltransferase: rfbA (Q3Y49_04310), Q3Y49_09660.
2) dTDP-glucose <=> dTDP-4-oxo-6-deoxy-D-glucose. dTDP-glucose <=> dTDP-4-oxo-6-deoxy-D-glucose + H2O (R06513, EC 4.2.1.46). Catalysed by dTDP-glucose 4,6-dehydratase: rfbB (Q3Y49_04305), Q3Y49_10945.
3) dTDP-4-oxo-6-deoxy-D-glucose <=> dTDP-4-dehydro-beta-L-rhamnose (R06514, EC 5.1.3.13). Catalysed by dTDP-4-dehydrorhamnose 3,5-epimerase: rfbC (Q3Y49_04295).
4) dTDP-4-dehydro-beta-L-rhamnose <=> dTDP-L-rhamnose. dTDP-L-rhamnose + NADP+ <=> dTDP-4-dehydro-beta-L-rhamnose + NADPH + H+ (R02777, EC 1.1.1.133). Catalysed by dTDP-4-dehydrorhamnose reductase: Q3Y49_04615.

Zeaxanthin biosynthesis, lycopene => beta-carotene => zeaxanthin (module M01045, complete in this genome):
1) Lycopene <=> gamma-Carotene (R05341, EC 5.5.1.19). Catalysed by lycopene beta-cyclase: Q3Y49_14785.
2) gamma-Carotene <=> beta-Carotene (R03824, EC 5.5.1.19). Catalysed by lycopene beta-cyclase: Q3Y49_14785.
3) beta-Carotene <=> beta-Cryptoxanthin. beta-Carotene + 2 Reduced ferredoxin + H+ + Oxygen <=> beta-Cryptoxanthin + 2 Oxidized ferredoxin + H2O (R07558, EC 1.14.15.24). Catalysed by beta-carotene 3-hydroxylase: Q3Y49_10925.
4) beta-Cryptoxanthin <=> Zeaxanthin. beta-Cryptoxanthin + 2 Reduced ferredoxin + H+ + Oxygen <=> Zeaxanthin + 2 Oxidized ferredoxin + H2O (R07559, EC 1.14.15.24). Catalysed by beta-carotene 3-hydroxylase: Q3Y49_10925.

Riboflavin biosynthesis, plants and bacteria, GTP => riboflavin/FMN/FAD (module M00125, partly present):
1) GTP <=> 2,5-Diamino-6-(5-phospho-D-ribosylamino)pyrimidin-4(3H)-one. GTP + 4 H2O <=> Formate + 2,5-Diamino-6-(5-phospho-D-ribosylamino)pyrimidin-4(3H)-one + 2 Orthophosphate (R00425, EC 3.5.4.25). Catalysed by 3,4-dihydroxy 2-butanone 4-phosphate synthase / GTP cyclohydrolase II: Q3Y49_12555.
2) 2,5-Diamino-6-(5-phospho-D-ribosylamino)pyrimidin-4(3H)-one <=> 5-Amino-6-(5'-phosphoribosylamino)uracil. 2,5-Diamino-6-(5-phospho-D-ribosylamino)pyrimidin-4(3H)-one + H2O <=> 5-Amino-6-(5'-phosphoribosylamino)uracil + Ammonia (R03459, EC 3.5.4.26). Catalysed by diaminohydroxyphosphoribosylaminopyrimidine deaminase / 5-amino-6-(5-phosphoribosylamino)uracil reductase: ribD (Q3Y49_10810).
3) 5-Amino-6-(5'-phosphoribosylamino)uracil <=> 5-Amino-6-(5'-phospho-D-ribitylamino)uracil. 5-Amino-6-(5'-phospho-D-ribitylamino)uracil + NADP+ <=> 5-Amino-6-(5'-phosphoribosylamino)uracil + NADPH + H+ (R03458, EC 1.1.1.193). Catalysed by diaminohydroxyphosphoribosylaminopyrimidine deaminase / 5-amino-6-(5-phosphoribosylamino)uracil reductase: ribD.
4) 5-Amino-6-(5'-phospho-D-ribitylamino)uracil <=> 5-Amino-6-(1-D-ribitylamino)uracil. Reaction R07280. No gene is listed for this step.
5) New starting compound: D-Ribulose 5-phosphate <=> L-3,4-Dihydroxybutan-2-one 4-phosphate. D-Ribulose 5-phosphate <=> L-3,4-Dihydroxybutan-2-one 4-phosphate + Formate (R07281, EC 4.1.99.12). Catalysed by 3,4-dihydroxy 2-butanone 4-phosphate synthase / GTP cyclohydrolase II: Q3Y49_12555.
6) 5-Amino-6-(1-D-ribitylamino)uracil + L-3,4-Dihydroxybutan-2-one 4-phosphate <=> 6,7-Dimethyl-8-(D-ribityl)lumazine. 5-Amino-6-(1-D-ribitylamino)uracil + L-3,4-Dihydroxybutan-2-one 4-phosphate <=> 6,7-Dimethyl-8-(D-ribityl)lumazine + 2 H2O + Orthophosphate (R04457, EC 2.5.1.78). Catalysed by 6,7-dimethyl-8-ribityllumazine synthase: ribH (Q3Y49_04460).
7) 6,7-Dimethyl-8-(D-ribityl)lumazine <=> Riboflavin. 2 6,7-Dimethyl-8-(D-ribityl)lumazine <=> Riboflavin + 5-Amino-6-(1-D-ribitylamino)uracil (R00066, EC 2.5.1.9). Catalysed by riboflavin synthase: Q3Y49_10835.
8) Riboflavin <=> FMN. ATP + Riboflavin <=> ADP + FMN (R00549, EC 2.7.1.26). Catalysed by riboflavin kinase / FMN adenylyltransferase: Q3Y49_16250.
9) FMN <=> FAD. ATP + FMN <=> Diphosphate + FAD (R00161, EC 2.7.7.2). Catalysed by riboflavin kinase / FMN adenylyltransferase: Q3Y49_16250.

C5 isoprenoid biosynthesis, non-mevalonate pathway (module M00096, partly present):
1) D-Glyceraldehyde 3-phosphate + Pyruvate <=> 1-Deoxy-D-xylulose 5-phosphate. Pyruvate + D-Glyceraldehyde 3-phosphate <=> 1-Deoxy-D-xylulose 5-phosphate + CO2 (R05636, EC 2.2.1.7). Catalysed by 1-deoxy-D-xylulose-5-phosphate synthase: dxs (Q3Y49_10960).
2) 1-Deoxy-D-xylulose 5-phosphate <=> 2-C-Methyl-D-erythritol 4-phosphate. 2-C-Methyl-D-erythritol 4-phosphate + NADP+ <=> 1-Deoxy-D-xylulose 5-phosphate + NADPH + H+ (R05688, EC 1.1.1.267). Catalysed by 1-deoxy-D-xylulose-5-phosphate reductoisomerase: Q3Y49_03050.
3) 2-C-Methyl-D-erythritol 4-phosphate <=> 4-(Cytidine 5'-diphospho)-2-C-methyl-D-erythritol. 2-C-Methyl-D-erythritol 4-phosphate + CTP <=> 4-(Cytidine 5'-diphospho)-2-C-methyl-D-erythritol + Diphosphate (R05633, EC 2.7.7.60). Catalysed by 2-C-methyl-D-erythritol 4-phosphate cytidylyltransferase: Q3Y49_02625.
4) 4-(Cytidine 5'-diphospho)-2-C-methyl-D-erythritol <=> 2-Phospho-4-(cytidine 5'-diphospho)-2-C-methyl-D-erythritol. 4-(Cytidine 5'-diphospho)-2-C-methyl-D-erythritol + ATP <=> 2-Phospho-4-(cytidine 5'-diphospho)-2-C-methyl-D-erythritol + ADP (R05634, EC 2.7.1.148). Catalysed by 4-diphosphocytidyl-2-C-methyl-D-erythritol kinase: ispE (Q3Y49_14050).
5) 2-Phospho-4-(cytidine 5'-diphospho)-2-C-methyl-D-erythritol <=> 2-C-Methyl-D-erythritol 2,4-cyclodiphosphate. 2-Phospho-4-(cytidine 5'-diphospho)-2-C-methyl-D-erythritol <=> 2-C-Methyl-D-erythritol 2,4-cyclodiphosphate + CMP (R05637, EC 4.6.1.12). Catalysed by 2-C-methyl-D-erythritol 2,4-cyclodiphosphate synthase: ispF (Q3Y49_07395).
6) 2-C-Methyl-D-erythritol 2,4-cyclodiphosphate <=> 1-Hydroxy-2-methyl-2-butenyl 4-diphosphate. 2-C-Methyl-D-erythritol 2,4-cyclodiphosphate + 2 Reduced ferredoxin <=> 1-Hydroxy-2-methyl-2-butenyl 4-diphosphate + H2O + 2 Oxidized ferredoxin (R08689, EC 1.17.7.1). Catalysed by (E)-4-hydroxy-3-methylbut-2-enyl-diphosphate synthase: ispG (Q3Y49_17580). Alternatively: 1-Hydroxy-2-methyl-2-butenyl 4-diphosphate + H2O + Oxidized flavodoxin <=> 2-C-Methyl-D-erythritol 2,4-cyclodiphosphate + Reduced flavodoxin (R10859, EC 1.17.7.3). Catalysed by (E)-4-hydroxy-3-methylbut-2-enyl-diphosphate synthase: ispG.
7) 1-Hydroxy-2-methyl-2-butenyl 4-diphosphate <=> Isopentenyl diphosphate. 1-Hydroxy-2-methyl-2-butenyl 4-diphosphate + 2 Reduced ferredoxin + 2 H+ <=> Isopentenyl diphosphate + 2 Oxidized ferredoxin + H2O (R05884, EC 1.17.7.4). Catalysed by 4-hydroxy-3-methylbut-2-en-1-yl diphosphate reductase: Q3Y49_08705, Q3Y49_10920.
8) Isopentenyl diphosphate <=> Dimethylallyl diphosphate. Reaction R01123. No gene is listed for this step.

Menaquinone biosynthesis, chorismate (+ polyprenyl-PP) => menaquinol (module M00116, partly present):
1) Chorismate <=> Isochorismate (R01717, EC 5.4.4.2). Catalysed by isochorismate synthase: Q3Y49_17960.
2) Isochorismate <=> 2-Succinyl-5-enolpyruvyl-6-hydroxy-3-cyclohexene-1-carboxylate. Isochorismate + 2-Oxoglutarate <=> 2-Succinyl-5-enolpyruvyl-6-hydroxy-3-cyclohexene-1-carboxylate + CO2 (R08165, EC 2.2.1.9). Catalysed by 2-succinyl-5-enolpyruvyl-6-hydroxy-3-cyclohexene-1-carboxylate synthase: menD (Q3Y49_12095).
3) 2-Succinyl-5-enolpyruvyl-6-hydroxy-3-cyclohexene-1-carboxylate <=> (1R,6R)-6-Hydroxy-2-succinylcyclohexa-2,4-diene-1-carboxylate. Reaction R08166. No gene is listed for this step.
4) (1R,6R)-6-Hydroxy-2-succinylcyclohexa-2,4-diene-1-carboxylate <=> 2-Succinylbenzoate. Reaction R04031. No gene is listed for this step.
